Cecum.out.p_ctg.gfa.seq.fa.len.circular.fa.152 (ParkinsonLab/ChickenGIT_modeling): inosine-5'-phosphate biosynthesis I
Organism: an organism or community that the file does not name
5 reactions and 3 genes.

1. N6-(1,2-dicarboxyethyl)AMP AMP-lyase (fumarate-forming), EC 4.3.2.2
   Adenylosuccinate <-> AMP + Fumarate  (cytosol)
   Genes: Cecum_out_p_ctg_gfa_seq_fa_len_circular__441991_443412

2. 1-(5'-Phosphoribosyl)-5-amino-4-(N-succinocarboxamide)-imidazole AMP-lyase, EC 4.3.2.2
   SAICAR <-> H+ + Fumarate + AICAR  (cytosol)
   Genes: Cecum_out_p_ctg_gfa_seq_fa_len_circular__441991_443412

3. 10-Formyltetrahydrofolate:5'-phosphoribosyl-5-amino-4-imidazolecarboxamide formyltransferase, EC 2.1.2.3
   10-Formyltetrahydrofolate + AICAR <-> Tetrahydrofolate + FAICAR  (cytosol)
   Genes: Cecum_out_p_ctg_gfa_seq_fa_len_circular__317450_319054

4. IMP 1,2-hydrolase (decyclizing), EC 3.5.4.10
   H2O + IMP <-> FAICAR  (cytosol)
   Genes: Cecum_out_p_ctg_gfa_seq_fa_len_circular__317450_319054

5. 1-(5-Phosphoribosyl)-5-amino-4-carboxyimidazole:L-aspartate ligase (ADP-forming), EC 6.3.2.6
   ATP + L-Aspartate + 5'-Phosphoribosyl-4-carboxy-5-aminoimidazole -> H+ + ADP + Phosphate + SAICAR  (cytosol)
   Genes: Cecum_out_p_ctg_gfa_seq_fa_len_circular__311973_312695

Genes: Cecum_out_p_ctg_gfa_seq_fa_len_circular__441991_443412, Cecum_out_p_ctg_gfa_seq_fa_len_circular__317450_319054, Cecum_out_p_ctg_gfa_seq_fa_len_circular__311973_312695